Metabolic pathways - Halomonas sp. FeN2 (part 6 of 9)
KEGG pathway hafn01100
Organism: Halomonas sp. FeN2 (Prokaryotes > Bacteria > other Gammaproteobacteria > Halomonas)
Projected from a reference pathway through KEGG orthologs, so not all of it need apply to this organism.
Only part of this genome's gene assignments is listed here.

Glucuronate degradation, glucuronate => pyruvate + glyceraldehyde-3P (module M00061, partly present):
5) 2-Dehydro-3-deoxy-6-phospho-D-gluconate <=> Pyruvate + D-Glyceraldehyde 3-phosphate. Reaction R05605 (KF947_02470), as in step 4 of module M00008.

C1-unit interconversion, prokaryotes (module M00140, partly present):
1) Tetrahydrofolate <=> 5,10-Methylenetetrahydrofolate. Reaction R00945 (KF947_08940, KF947_18565), as in step 4 of module M00975.
2) 5,10-Methylenetetrahydrofolate <=> 5,10-Methenyltetrahydrofolate. 5,10-Methylenetetrahydrofolate + NADP+ <=> 5,10-Methenyltetrahydrofolate + NADPH (R01220, EC 1.5.1.5). Catalysed by methylenetetrahydrofolate dehydrogenase (NADP+) / methenyltetrahydrofolate cyclohydrolase: folD (KF947_01045).
3) 5,10-Methenyltetrahydrofolate <=> 10-Formyltetrahydrofolate. 5,10-Methenyltetrahydrofolate + H2O <=> 10-Formyltetrahydrofolate + H+ (R01655, EC 3.5.4.9). Catalysed by methylenetetrahydrofolate dehydrogenase (NADP+) / methenyltetrahydrofolate cyclohydrolase: folD.
4) 10-Formyltetrahydrofolate <=> Tetrahydrofolate. Reaction R00943.

C4-dicarboxylic acid cycle, phosphoenolpyruvate carboxykinase type (module M00170, partly present):
1) Phosphoenolpyruvate <=> Oxaloacetate. Reaction R00345 (ppc), as in step 3 of module M00173.
2) Oxaloacetate <=> L-Aspartate. L-Aspartate + 2-Oxoglutarate <=> Oxaloacetate + L-Glutamate (R00355, EC 2.6.1.1). Catalysed by aspartate aminotransferase: KF947_21680.
3) L-Aspartate <=> Oxaloacetate. Reaction R00355 (KF947_21680), as in step 2 of module M00170.
4) Oxaloacetate <=> Phosphoenolpyruvate. ATP + Oxaloacetate <=> ADP + Phosphoenolpyruvate + CO2 (R00341, EC 4.1.1.49). Catalysed by phosphoenolpyruvate carboxykinase (ATP): KF947_18910.

Denitrification, nitrate => nitrogen (module M00529, partly present):
1) Nitrate <=> Nitrite. Reaction R00798 (KF947_01240, narH, KF947_16710, narI), as in step 1 of module M00530.
2) Nitrite <=> Nitric oxide. Reaction R00783 or R00785.
3) Nitric oxide <=> Nitrous oxide. 2 Nitric oxide + 2 Ferrocytochrome c + 2 H+ <=> Nitrous oxide + 2 Ferricytochrome c + H2O (R00294, EC 1.7.2.5). Catalysed by nitric oxide reductase subunit B: KF947_01325.
4) Nitrous oxide <=> Nitrogen. Nitrogen + 2 Ferricytochrome c + H2O <=> Nitrous oxide + 2 Ferrocytochrome c + 2 H+ (R02804, EC 1.7.2.4). Catalysed by nitrous-oxide reductase: KF947_01355.

Homoprotocatechuate degradation, homoprotocatechuate => 2-oxohept-3-enedioate (module M00533, partly present):
1) 3,4-Dihydroxyphenylacetate <=> 2-Hydroxy-5-carboxymethylmuconate semialdehyde. 3,4-Dihydroxyphenylacetate + Oxygen <=> 2-Hydroxy-5-carboxymethylmuconate semialdehyde (R03303, EC 1.13.11.15). Catalysed by 3,4-dihydroxyphenylacetate 2,3-dioxygenase: hpaD (KF947_09165).
2) 2-Hydroxy-5-carboxymethylmuconate semialdehyde <=> 5-Carboxymethyl-2-hydroxymuconate. 2-Hydroxy-5-carboxymethylmuconate semialdehyde + NAD+ + H2O <=> 5-Carboxymethyl-2-hydroxymuconate + NADH + H+ (R04418, EC 1.2.1.60). Catalysed by 5-carboxymethyl-2-hydroxymuconic-semialdehyde dehydrogenase: hpaE (KF947_09140).
3) 5-Carboxymethyl-2-hydroxymuconate <=> 5-Carboxy-2-oxohept-3-enedioate (R04379, EC 5.3.3.10). Catalysed by 5-carboxymethyl-2-hydroxymuconate isomerase: KF947_09135.
4) 5-Carboxy-2-oxohept-3-enedioate <=> 2-Hydroxyhepta-2,4-dienedioate. Reaction R04380.
5) 2-Hydroxyhepta-2,4-dienedioate <=> 2-Oxohept-3-enedioate. Reaction R04134.

Isoleucine biosynthesis, pyruvate => 2-oxobutanoate (module M00535, partly present):
1) Pyruvate <=> (R)-2-Methylmalate. Reaction R07399.
2) (R)-2-Methylmalate <=> 2-Methylmaleate. (R)-2-Methylmalate <=> 2-Methylmaleate + H2O (R03896, EC 4.2.1.35). Catalysed by 3-isopropylmalate/(R)-2-methylmalate dehydratase large subunit: leuC; 3-isopropylmalate/(R)-2-methylmalate dehydratase small subunit: leuD.
3) 2-Methylmaleate <=> D-erythro-3-Methylmalate. 2-Methylmaleate + H2O <=> D-erythro-3-Methylmalate (R03898, EC 4.2.1.35). Catalysed by 3-isopropylmalate/(R)-2-methylmalate dehydratase large subunit: leuC; 3-isopropylmalate/(R)-2-methylmalate dehydratase small subunit: leuD.
4) D-erythro-3-Methylmalate <=> 2-Oxobutanoate. 2-Oxobutanoate + CO2 + NADH + H+ <=> D-erythro-3-Methylmalate + NAD+ (R00994, EC 1.1.1.85). Catalysed by 3-isopropylmalate dehydrogenase: leuB.

Cysteine biosynthesis, methionine => cysteine (module M00609, partly present):
1) L-Methionine <=> S-Adenosyl-L-methionine. Reaction R00177 (metK), as in step 1 of module M00034.
2) S-Adenosyl-L-methionine <=> S-Adenosyl-L-homocysteine. Reaction R10404.
3) S-Adenosyl-L-homocysteine <=> S-Ribosyl-L-homocysteine. S-Adenosyl-L-homocysteine + H2O <=> S-Ribosyl-L-homocysteine + Adenine (R00194, EC 3.2.2.9). Catalysed by adenosylhomocysteine nucleosidase: mtnN.
4) S-Ribosyl-L-homocysteine <=> L-Homocysteine. S-Ribosyl-L-homocysteine <=> (S)-4,5-Dihydroxypentane-2,3-dione + L-Homocysteine (R01291, EC 4.4.1.21). Catalysed by S-ribosylhomocysteine lyase: KF947_05700.
5) L-Homocysteine <=> L-Cystathionine. Reaction R10305.
6) L-Cystathionine <=> L-Cysteine. Reaction R01001.

GDP-DDmanHep biosynthesis, sedoheptulose-7P => GDP-DDmanHep (module M01028, partly present):
1) Sedoheptulose 7-phosphate <=> D-glycero-alpha-D-manno-Heptose 7-phosphate (R09769, EC 5.3.1.28). Catalysed by D-sedoheptulose 7-phosphate isomerase: KF947_20035.
2) D-glycero-alpha-D-manno-Heptose 7-phosphate <=> D-glycero-alpha-D-manno-Heptose 1,7-bisphosphate. Reaction R09770.
3) D-glycero-alpha-D-manno-Heptose 1,7-bisphosphate <=> D-glycero-alpha-D-manno-Heptose 1-phosphate. D-glycero-alpha-D-manno-Heptose 1,7-bisphosphate + H2O <=> D-glycero-alpha-D-manno-Heptose 1-phosphate + Orthophosphate (R09771, EC 3.1.3.83). Catalysed by D-glycero-D-manno-heptose 1,7-bisphosphate phosphatase: gmhB.
4) D-glycero-alpha-D-manno-Heptose 1-phosphate <=> GDP-D-glycero-alpha-D-manno-heptose. Reaction R09772.

Lutein biosynthesis, plants, lycopene => lutein (module M01040, partly present):
1) Lycopene <=> delta-Carotene. Reaction R06963.
2) delta-Carotene <=> alpha-Carotene (R06962, EC 5.5.1.19). Catalysed by lycopene beta-cyclase: crtY.
3) alpha-Carotene <=> Zeinoxanthin. alpha-Carotene + 2 Reduced ferredoxin + H+ + Oxygen <=> Zeinoxanthin + 2 Oxidized ferredoxin + H2O (R07530, EC 1.14.15.24). Catalysed by beta-carotene 3-hydroxylase: KF947_15865.
4) Zeinoxanthin <=> Lutein. Reaction R07531.

Dimethylsulfoniopropionate (DMSP) degradation, demethylation pathway, DMSP => methanethiol (module M00990, partly present):
1) S,S-Dimethyl-beta-propiothetin <=> 3-(Methylthio)propanoate. Reaction R10333.
2) 3-(Methylthio)propanoate <=> 3-(Methylthio)propanoyl-CoA. ATP + 3-(Methylthio)propanoate + CoA <=> AMP + Diphosphate + 3-(Methylthio)propanoyl-CoA (R10820, EC 6.2.1.44). Catalysed by 3-(methylthio)propionyl---CoA ligase: KF947_17430.
3) 3-(Methylthio)propanoyl-CoA <=> 3-(Methylthio)acryloyl-CoA. 3-(Methylthio)propanoyl-CoA + Acceptor <=> 3-(Methylthio)acryloyl-CoA + Reduced acceptor (R11130, EC 1.3.99.41). Catalysed by 3-(methylsulfanyl)propanoyl-CoA dehydrogenase: KF947_02975, KF947_17425.
4) 3-(Methylthio)acryloyl-CoA <=> Methanethiol + Acetaldehyde. Reaction R10936.

GDP-Man biosynthesis, Man => GDP-Man (module M01015, partly present):
1) D-Mannose <=> D-Mannose 6-phosphate. Reaction R01326.
2) D-Mannose 6-phosphate <=> D-Mannose 1-phosphate (R01818, EC 5.4.2.8). Catalysed by phosphomannomutase / phosphoglucomutase: KF947_14195.
3) D-Mannose 1-phosphate <=> GDP-mannose. GTP + D-Mannose 1-phosphate <=> Diphosphate + GDP-mannose (R00885, EC 2.7.7.13). Catalysed by mannose-1-phosphate guanylyltransferase: KF947_17390.

Further reactions:
- 3-Hydroxypropionyl-CoA <=> Propenoyl-CoA. 3-Hydroxypropionyl-CoA <=> Propenoyl-CoA + H2O (R03045, EC 4.2.1.17). Catalysed by 3-hydroxyacyl-CoA dehydrogenase / enoyl-CoA hydratase / 3-hydroxybutyryl-CoA epimerase / enoyl-CoA isomerase: fadB.
- 3-Oxo-OPC8-CoA <=> OPC6-CoA. OPC6-CoA + Acetyl-CoA <=> CoA + 3-Oxo-OPC8-CoA (R07891, EC 2.3.1.16). Catalysed by acetyl-CoA acyltransferase: fadA.
- 3-Oxo-OPC6-CoA <=> OPC4-CoA. OPC4-CoA + Acetyl-CoA <=> CoA + 3-Oxo-OPC6-CoA (R07895, EC 2.3.1.16). Catalysed by acetyl-CoA acyltransferase: fadA.
- 3-Oxo-OPC4-CoA <=> (+)-7-Isojasmonic acid CoA. (+)-7-Isojasmonic acid CoA + Acetyl-CoA <=> CoA + 3-Oxo-OPC4-CoA (R07899, EC 2.3.1.16). Catalysed by acetyl-CoA acyltransferase: fadA.
- Acetoacetyl-CoA <=> (R)-3-Hydroxybutanoyl-CoA. (R)-3-Hydroxybutanoyl-CoA + NADP+ <=> Acetoacetyl-CoA + NADPH + H+ (R01977, EC 1.1.1.36). Catalysed by acetoacetyl-CoA reductase: phbB (KF947_13955).
- 2-Oxoglutarate <=> L-Glutamate. L-Glutamate + NADP+ + H2O <=> 2-Oxoglutarate + Ammonia + NADPH + H+ (R00248, EC 1.4.1.13, 1.4.1.4). Catalysed by glutamate dehydrogenase (NADP+): gdhA (KF947_09290); glutamate synthase (NADPH) large chain: gltB (KF947_15265); glutamate synthase (NADPH) small chain: KF947_15270.
- trans-Anhydromevalonate 5-phosphate <=> Isopentenyl phosphate. trans-Anhydromevalonate 5-phosphate <=> Isopentenyl phosphate + CO2 (R12895, EC 4.1.1.126). Catalysed by flavin prenyltransferase: KF947_01890.
- (5S,6S)-6-Amino-5-hydroxycyclohexa-1,3-diene-1-carboxylate <=> (1R,6S)-6-Amino-5-oxocyclohex-2-ene-1-carboxylate (R09707, EC 5.3.3.17). Catalysed by trans-2,3-dihydro-3-hydroxyanthranilate isomerase: KF947_08040.
- 5-Aminopentanoate <=> 5-Oxopentanoate. 5-Aminopentanoate + 2-Oxoglutarate <=> 5-Oxopentanoate + L-Glutamate (R02274, EC 2.6.1.48). Catalysed by 4-aminobutyrate aminotransferase / (S)-3-amino-2-methylpropionate transaminase / 5-aminovalerate transaminase: gabT.
- 5-Oxopentanoate <=> Glutarate. 5-Oxopentanoate + NAD+ + H2O <=> Glutarate + NADH + H+ (R02401, EC 1.2.1.20). Catalysed by succinate-semialdehyde dehydrogenase / glutarate-semialdehyde dehydrogenase: KF947_04905, KF947_08215, gabD, KF947_21425.
- Glutaryl-CoA <=> Crotonoyl-CoA. Glutaryl-CoA + Electron-transferring flavoprotein <=> Crotonoyl-CoA + Reduced electron-transferring flavoprotein + CO2 (R02488, EC 1.3.8.6). Catalysed by glutaryl-CoA dehydrogenase: KF947_15200.
- L-Lysine <=> D-Lysine (R00460, EC 5.1.1.10). Catalysed by amino-acid racemase: KF947_17485.
- Delta1-Piperideine-2-carboxylate <=> L-Pipecolate. L-Pipecolate + NADP+ <=> Delta1-Piperideine-2-carboxylate + NADPH + H+ (R02203, EC 1.5.1.21). Catalysed by delta1-piperideine-2-carboxylate reductase: KF947_16640.
- 2-Oxoadipate <=> (R)-2-Hydroxyglutarate. 2-Oxoadipate + Oxygen <=> (R)-2-Hydroxyglutarate + CO2 (R13011, EC 1.13.11.93). Catalysed by 2-oxoadipate dioxygenase/decarboxylase: KF947_11005.
- 2-Phosphoglycolate <=> Glycolate. 2-Phosphoglycolate + H2O <=> Glycolate + Orthophosphate (R01334, EC 3.1.3.18). Catalysed by phosphoglycolate phosphatase: KF947_03375, KF947_20230.
- Glycolate + Oxygen <=> Glyoxylate + Hydrogen peroxide (R00475, EC 1.1.3.15). Catalysed by glycolate dehydrogenase FAD-linked subunit: glcD (KF947_06195); glycolate dehydrogenase FAD-binding subunit: glcE (KF947_06200); glycolate dehydrogenase iron-sulfur subunit: glcF (KF947_06205).
- Hydroxypyruvate <=> D-Glycerate. D-Glycerate + NADP+ <=> Hydroxypyruvate + NADPH + H+ (R01392, EC 1.1.1.79, 1.1.1.81). Catalysed by glyoxylate/hydroxypyruvate reductase: KF947_05740.
- UDP-glucose <=> UDP-glucuronate. UDP-glucose + H2O + 2 NAD+ <=> UDP-glucuronate + 2 NADH + 2 H+ (R00286, EC 1.1.1.22). Catalysed by UDPglucose 6-dehydrogenase: KF947_00855, KF947_07295.
- D-Xylulose <=> D-Xylulose 5-phosphate. ATP + D-Xylulose <=> ADP + D-Xylulose 5-phosphate (R01639, EC 2.7.1.17). Catalysed by xylulokinase: xylB (KF947_09565), xylB (KF947_17620).
- 4-Methylbenzyl alcohol <=> p-Tolualdehyde. 4-Methylbenzyl alcohol + NAD+ <=> p-Tolualdehyde + NADH + H+ (R05282, EC 1.1.1.90). Catalysed by aryl-alcohol dehydrogenase: KF947_10675.
- 2-Methylbenzyl alcohol <=> 2-Methylbenzaldehyde. 2-Methylbenzyl alcohol + NAD+ <=> 2-Methylbenzaldehyde + NADH + H+ (R05348, EC 1.1.1.90). Catalysed by aryl-alcohol dehydrogenase: KF947_10675.
- 3-Methylbenzyl alcohol <=> 3-Methylbenzaldehyde. 3-Methylbenzyl alcohol + NAD+ <=> 3-Methylbenzaldehyde + NADH + H+ (R05347, EC 1.1.1.90). Catalysed by aryl-alcohol dehydrogenase: KF947_10675.
- Coproporphyrin III <=> Fe-coproporphyrin III. Fe-coproporphyrin III + 2 H+ <=> Coproporphyrin III + Fe2+ (R11329, EC 4.99.1.9). Catalysed by protoporphyrin/coproporphyrin ferrochelatase: KF947_03745.
- Pyruvate <=> L-Alanine. L-Alanine + 2-Oxoglutarate <=> Pyruvate + L-Glutamate (R00258, EC 2.6.1.2). Catalysed by alanine-synthesizing transaminase: KF947_18340.
- N-Acetyl-L-citrulline <=> L-Citrulline. N-Acetyl-L-citrulline + H2O <=> Acetate + L-Citrulline (R09107, EC 3.5.1.16). Catalysed by acetylornithine deacetylase: argE.
- Anthraniloyl-CoA <=> 2-Methylquinolin-4-ol. Anthraniloyl-CoA + 2 Malonyl-CoA <=> 2-Methylquinolin-4-ol + 3 CO2 + 3 CoA (R12049, EC 2.3.1.-). Catalysed by acyl carrier protein: acpP (KF947_20270).
- Indoleglycerol phosphate <=> Indole. Indoleglycerol phosphate <=> Indole + D-Glyceraldehyde 3-phosphate (R02340, EC 4.2.1.20). Catalysed by tryptophan synthase alpha chain: trpA; tryptophan synthase beta chain: trpB.
- Acetate <=> Acetyl-CoA. ATP + Acetate + CoA <=> AMP + Diphosphate + Acetyl-CoA (R00235, EC 6.2.1.1). Catalysed by acetyl-CoA synthetase: KF947_02985, acs (KF947_06340).
- 5,10-Methylenetetrahydrofolate <=> 5-Methyltetrahydrofolate. 5-Methyltetrahydrofolate + NAD+ <=> 5,10-Methylenetetrahydrofolate + NADH + H+ (R07168, EC 1.5.1.54). Catalysed by methylenetetrahydrofolate reductase (NADH): metF (KF947_11880).
- Thiamin monophosphate <=> Thiamine. Thiamin monophosphate + H2O <=> Thiamine + Orthophosphate (R02135, EC 3.1.3.100). Catalysed by ribosome biogenesis GTPase / thiamine phosphate phosphatase: rsgA (KF947_19690).
- 2-trans,6-trans-Farnesal <=> Farnesoic acid. 2-trans,6-trans-Farnesal + NAD+ + H2O <=> Farnesoic acid + NADH + H+ (R08146, EC 1.2.1.3). Catalysed by aldehyde dehydrogenase (NAD+): KF947_08405, KF947_11150.
- L-Threonine <=> 2-Oxobutanoate. L-Threonine <=> 2-Oxobutanoate + Ammonia (R00996, EC 4.3.1.19). Catalysed by threonine dehydratase: ilvA.
- L-Serine <=> O-Acetyl-L-serine. L-Serine + Acetyl-CoA <=> O-Acetyl-L-serine + CoA (R00586, EC 2.3.1.30). Catalysed by serine O-acetyltransferase: cysE (KF947_11140), cysE (KF947_14945).
- Ammonia <=> L-Glutamine. ATP + L-Glutamate + Ammonia <=> ADP + Orthophosphate + L-Glutamine (R00253, EC 6.3.1.2). Catalysed by glutamine synthetase: glnA (KF947_12770).
- (2R)-3-Sulfolactate <=> 3-Sulfopyruvate. (2R)-3-Sulfolactate + NAD+ <=> 3-Sulfopyruvate + NADH + H+ (R07136, EC 1.1.1.37). Catalysed by malate dehydrogenase: KF947_19055.
- 3-Oxopropanoate <=> Acetyl-CoA. 3-Oxopropanoate + CoA + NAD+ <=> Acetyl-CoA + CO2 + NADH + H+ (R00705, EC 1.2.1.18, 1.2.1.27). Catalysed by malonate-semialdehyde dehydrogenase (acetylating) / methylmalonate-semialdehyde dehydrogenase: KF947_04575, KF947_04890, KF947_08100, KF947_08640.
- 3-Oxopropanoate <=> Acetyl-CoA. 3-Oxopropanoate + CoA + NADP+ <=> Acetyl-CoA + CO2 + NADPH + H+ (R00706, EC 1.2.1.18). Catalysed by malonate-semialdehyde dehydrogenase (acetylating) / methylmalonate-semialdehyde dehydrogenase: KF947_04575, KF947_04890, KF947_08100, KF947_08640.
- 3-Dehydrosphinganine <=> Sphinganine. Sphinganine + NADP+ <=> 3-Dehydrosphinganine + NADPH + H+ (R02978, EC 1.1.1.102). Catalysed by 3-dehydrosphinganine reductase: KF947_16025.
- D-Altronate <=> 2-Dehydro-3-deoxy-D-gluconate. D-Altronate <=> 2-Dehydro-3-deoxy-D-gluconate + H2O (R01540, EC 4.2.1.7). Catalysed by altronate hydrolase: KF947_07505.
- Acetoacetate <=> (R)-3-Hydroxybutanoate. (R)-3-Hydroxybutanoate + NAD+ <=> Acetoacetate + NADH + H+ (R01361, EC 1.1.1.30). Catalysed by 3-hydroxybutyrate dehydrogenase: KF947_01075.
- 1-Dephospho-KDO2-lipid A <=> 1-PEtN-KDO2-lipid A. Phosphatidylethanolamine + 1-Dephospho-KDO2-lipid A <=> Diacylglycerol + 1-PEtN-KDO2-lipid A (R12202, EC 2.7.8.43). Catalysed by lipid A ethanolaminephosphotransferase: KF947_01190.
- 3-Aminopropanal <=> beta-Alanine. 3-Aminopropanal + NAD+ + H2O <=> beta-Alanine + NADH + H+ (R00904, EC 1.2.1.3). Catalysed by aldehyde dehydrogenase (NAD+): KF947_08405, KF947_11150.
- 8-Amino-7-(carboxyamino)nonanoate <=> Dethiobiotin. 8-Amino-7-(carboxyamino)nonanoate + ATP <=> Dethiobiotin + ADP + Orthophosphate (R12934, EC 6.3.3.3). Catalysed by dethiobiotin synthetase: bioD.
- L-Histidine <=> Hercynine. L-Histidine + 3 S-Adenosyl-L-methionine + H+ <=> Hercynine + 3 S-Adenosyl-L-homocysteine (R01169, EC 2.1.1.44). Catalysed by L-histidine Nalpha-methyltransferase: egtD (KF947_13745).
- S-Adenosyl-L-methionine <=> S-Adenosyl-L-homocysteine. S-Adenosyl-L-methionine + DNA cytosine <=> S-Adenosyl-L-homocysteine + 5-Methylcytosine in DNA (R04858, EC 2.1.1.37). Catalysed by DNA (cytosine-5)-methyltransferase 1: KF947_13250, KF947_21145.
- 1D-myo-Inositol 3-phosphate <=> myo-Inositol. 1D-myo-Inositol 3-phosphate + H2O <=> myo-Inositol + Orthophosphate (R01187, EC 3.1.3.25). Catalysed by myo-inositol-1(or 4)-monophosphatase: KF947_01480, KF947_14955, KF947_16315.
- N4-Acetylaminobutanal <=> 4-Acetamidobutanoate. N4-Acetylaminobutanal + NAD+ + H2O <=> 4-Acetamidobutanoate + NADH + H+ (R05050, EC 1.2.1.3). Catalysed by aldehyde dehydrogenase (NAD+): KF947_08405, KF947_11150.
- (S)-Malate <=> Pyruvate + CO2. (S)-Malate + NADP+ <=> Pyruvate + CO2 + NADPH + H+ (R00216, EC 1.1.1.40). Catalysed by malate dehydrogenase (oxaloacetate-decarboxylating)(NADP+): KF947_06505.
- Sulfate <=> Adenylyl sulfate. ATP + Sulfate <=> Diphosphate + Adenylyl sulfate (R00529, EC 2.7.7.4). Catalysed by sulfate adenylyltransferase subunit 1: cysN (KF947_19505); sulfate adenylyltransferase subunit 2: cysD (KF947_19500).
- 3'-Phosphoadenylyl sulfate <=> Sulfite. Thioredoxin + 3'-Phosphoadenylyl sulfate <=> Thioredoxin disulfide + Sulfite + Adenosine 3',5'-bisphosphate (R02021, EC 1.8.4.8). Catalysed by phosphoadenosine phosphosulfate reductase: KF947_03290.
- Sulfite <=> Hydrogen sulfide. Hydrogen sulfide + 3 NADP+ + 3 H2O <=> Sulfite + 3 NADPH + 3 H+ (R00858, EC 1.8.1.2). Catalysed by sulfite reductase (NADPH) hemoprotein beta-component: KF947_00735.
- D-Galactose <=> alpha-D-Galactose (R10619, EC 5.1.3.3). Catalysed by aldose 1-epimerase: KF947_07425.
- 1-Acyl-sn-glycerol 3-phosphate <=> Phosphatidate. Phosphatidate + CoA <=> 1-Acyl-sn-glycerol 3-phosphate + Acyl-CoA (R02241, EC 2.3.1.51). Catalysed by 1-acyl-sn-glycerol-3-phosphate acyltransferase: KF947_12290.
- (S)-1-Pyrroline-5-carboxylate <=> L-Proline. L-Proline + NAD+ <=> (S)-1-Pyrroline-5-carboxylate + NADH + H+ (R01248, EC 1.5.1.2). Catalysed by pyrroline-5-carboxylate reductase: KF947_13440.
- Canthaxanthin <=> Phoenicoxanthin. Canthaxanthin + 2 Reduced ferredoxin + H+ + Oxygen <=> Phoenicoxanthin + 2 Oxidized ferredoxin + H2O (R07568, EC 1.14.15.24). Catalysed by beta-carotene 3-hydroxylase: KF947_15865.
- Phoenicoxanthin <=> Astaxanthin. Phoenicoxanthin + 2 Reduced ferredoxin + H+ + Oxygen <=> Astaxanthin + 2 Oxidized ferredoxin + H2O (R07572, EC 1.14.15.24). Catalysed by beta-carotene 3-hydroxylase: KF947_15865.
- Prephenate <=> 3-(4-Hydroxyphenyl)pyruvate. Prephenate + NAD+ <=> 3-(4-Hydroxyphenyl)pyruvate + CO2 + NADH + H+ (R01728, EC 1.3.1.12). Catalysed by cyclohexadieny/prephenate dehydrogenase / 3-phosphoshikimate 1-carboxyvinyltransferase: KF947_01550.
- L-Arogenate <=> L-Tyrosine. L-Arogenate + NAD+ <=> L-Tyrosine + CO2 + NADH + H+ (R00732, EC 1.3.1.43). Catalysed by cyclohexadieny/prephenate dehydrogenase / 3-phosphoshikimate 1-carboxyvinyltransferase: KF947_01550.
- Benzyl alcohol <=> Benzaldehyde. Benzyl alcohol + NAD+ <=> Benzaldehyde + NADH + H+ (R01763, EC 1.1.1.90). Catalysed by aryl-alcohol dehydrogenase: KF947_10675.
- L-Ornithine <=> D-Ornithine (R00672, EC 5.1.1.10). Catalysed by amino-acid racemase: KF947_17485.
- L-Arogenate <=> L-Phenylalanine. L-Arogenate <=> L-Phenylalanine + H2O + CO2 (R00691, EC 4.2.1.51). Catalysed by chorismate mutase / prephenate dehydratase: pheA.
- Nitrite <=> Ammonia. Ammonia + 3 NADP+ + 2 H2O <=> Nitrite + 3 NADPH + 3 H+ (R00789, EC 1.7.1.4). Catalysed by nitrite reductase [NAD(P)H] large subunit: KF947_16705.
- D-Glucose 1-phosphate <=> D-Glucose 6-phosphate (R08639, EC 5.4.2.2). Catalysed by phosphoglucomutase: pgm; phosphomannomutase / phosphoglucomutase: KF947_14195.
- Thiosulfate <=> Tetrathionate. 2 Thiosulfate + 2 Ferricytochrome c <=> Tetrathionate + 2 Ferrocytochrome c (R00029, EC 1.8.2.2). Catalysed by thiosulfate dehydrogenase: KF947_18805.
- Hexadecanoic acid <=> Palmitoyl-CoA. ATP + Hexadecanoic acid + CoA <=> AMP + Palmitoyl-CoA + Diphosphate (R01280, EC 6.2.1.3). Catalysed by long-chain-fatty-acid---CoA ligase: KF947_00305, KF947_03095.
- Ubiquinone + NADH + H+ => Ubiquinol + NAD+. Ubiquinone + NADH + H+ + 4 H+ <=> Ubiquinol + NAD+ + 4 H+ (R11945, EC 7.1.1.2). Catalysed by NADH-quinone oxidoreductase subunit A: KF947_13700; NADH-quinone oxidoreductase subunit H: KF947_13710; NADH-quinone oxidoreductase subunit J: KF947_13715; NADH-quinone oxidoreductase subunit L: KF947_13725; NADH-quinone oxidoreductase subunit M: KF947_13730; NADH-quinone oxidoreductase subunit N: KF947_13735; NAD(P)H-quinone oxidoreductase subunit 4L: nuoK (KF947_13720).
- D-Ribose 5-phosphate <=> 5-Phospho-alpha-D-ribose 1-diphosphate. ATP + D-Ribose 5-phosphate <=> AMP + 5-Phospho-alpha-D-ribose 1-diphosphate (R01049, EC 2.7.6.1). Catalysed by ribose-phosphate pyrophosphokinase: KF947_04370.
- 2-Oxoadipate <=> Glutaryl-CoA. 2-Oxoadipate + CoA + NAD+ <=> Glutaryl-CoA + CO2 + NADH + H+ (R01933, EC 1.2.1.-). Catalysed by dihydrolipoyl dehydrogenase: lpdA; 2-oxoglutarate dehydrogenase E2 component (dihydrolipoamide succinyltransferase): odhB.
- 3-Dehydroshikimate <=> 3,4-Dihydroxybenzoate. 3-Dehydroshikimate <=> 3,4-Dihydroxybenzoate + H2O (R01627, EC 4.2.1.118). Catalysed by 3-dehydroshikimate dehydratase: KF947_10900, KF947_10965.
- Malonyl-[acyl-carrier protein] + Hexadecanoyl-[acp] <=> 3-Oxostearoyl-[acp]. Hexadecanoyl-[acp] + Malonyl-[acyl-carrier protein] <=> 3-Oxostearoyl-[acp] + Acyl-carrier protein + CO2 (R07762, EC 2.3.1.179, 2.3.1.41). Catalysed by 3-oxoacyl-[acyl-carrier-protein] synthase I: fabB; 3-oxoacyl-[acyl-carrier-protein] synthase II: fabF.
- 3-Oxostearoyl-[acp] <=> (3R)-3-Hydroxyoctadecanoyl-[acyl-carrier protein]. 3-Oxostearoyl-[acp] + NADPH + H+ <=> (3R)-3-Hydroxyoctadecanoyl-[acyl-carrier protein] + NADP+ (R07763, EC 1.1.1.100). Catalysed by 3-oxoacyl-[acyl-carrier protein] reductase: KF947_07545, KF947_09275, KF947_11260, fabG, KF947_21125.
- (3R)-3-Hydroxyoctadecanoyl-[acyl-carrier protein] <=> (2E)-Octadecenoyl-[acp]. (3R)-3-Hydroxyoctadecanoyl-[acyl-carrier protein] <=> (2E)-Octadecenoyl-[acp] + H2O (R07764, EC 2.3.1.-, 4.2.1.-). Catalysed by 3-hydroxyacyl-[acyl-carrier-protein] dehydratase: fabZ.
- Retinol <=> Retinal. Retinol + NAD+ <=> Retinal + NADH + H+ (R02124, EC 1.1.1.1). Catalysed by alcohol dehydrogenase: KF947_11245; S-(hydroxymethyl)glutathione dehydrogenase / alcohol dehydrogenase: KF947_05340; alcohol dehydrogenase, propanol-preferring: adhP (KF947_05895).
- Links beta-Carotene and Zeaxanthin. beta-Carotene + 4 Reduced ferredoxin + 2 H+ + 2 Oxygen <=> Zeaxanthin + 4 Oxidized ferredoxin + 2 H2O (R09747, EC 1.14.15.24). Catalysed by beta-carotene 3-hydroxylase: KF947_15865.
- CoA <=> Acyl-carrier protein. CoA + Apo-[acyl-carrier protein] <=> Adenosine 3',5'-bisphosphate + Acyl-carrier protein (R01625, EC 2.7.8.7, 2.7.8.-). Catalysed by holo-[acyl-carrier protein] synthase: KF947_20490; 4'-phosphopantetheinyl transferase: KF947_16340.
- Acyl-carrier protein <=> Pantetheine 4'-phosphate. Acyl-carrier protein + H2O <=> Pantetheine 4'-phosphate + Apo-[acyl-carrier protein] (R01623, EC 3.1.4.14). Catalysed by acyl carrier protein phosphodiesterase: KF947_03140.
- Pantetheine 4'-phosphate <=> Dephospho-CoA. Dephospho-CoA + H2O <=> Pantetheine 4'-phosphate + AMP (R03036, EC 3.6.1.9). Catalysed by nucleoside triphosphate diphosphatase: mazG (KF947_20515).
- Acetyl-CoA <=> Malonyl-CoA. Malonyl-CoA <=> Acetyl-CoA + CO2 (R00233, EC 4.1.1.9). Catalysed by malonyl-CoA decarboxylase: KF947_07765.
- Acetoacetyl-CoA <=> Acetoacetate. Succinyl-CoA + Acetoacetate <=> Succinate + Acetoacetyl-CoA (R00410, EC 2.8.3.5). Catalysed by 3-oxoacid CoA-transferase subunit A: KF947_01100; 3-oxoacid CoA-transferase subunit B: KF947_01095.
- Acetoacetyl-CoA <=> (S)-3-Hydroxybutanoyl-CoA. (S)-3-Hydroxybutanoyl-CoA + NADP+ <=> Acetoacetyl-CoA + NADPH + H+ (R01976, EC 1.1.1.157). Catalysed by 3-hydroxybutyryl-CoA dehydrogenase: KF947_00295, KF947_17435.
- (S)-3-Hydroxybutanoyl-CoA <=> (R)-3-Hydroxybutanoyl-CoA (R03276, EC 5.1.2.3). Catalysed by 3-hydroxyacyl-CoA dehydrogenase / enoyl-CoA hydratase / 3-hydroxybutyryl-CoA epimerase / enoyl-CoA isomerase: fadB.
- (R)-3-Hydroxybutanoyl-CoA <=> Poly-beta-hydroxybutyrate. n (R)-3-Hydroxybutanoyl-CoA <=> Poly-beta-hydroxybutyrate + n CoA (R04254, EC 2.3.1.304). Catalysed by poly[(R)-3-hydroxyalkanoate] polymerase subunit PhaC: phaC (KF947_03535).
- Crotonoyl-CoA <=> Butanoyl-CoA. Butanoyl-CoA + NAD+ <=> Crotonoyl-CoA + NADH + H+ (R01171, EC 1.3.1.44). Catalysed by enoyl-[acyl-carrier protein] reductase / trans-2-enoyl-CoA reductase (NAD+): KF947_04745.
- 3-Oxopropanoate <=> beta-Alanine. L-Alanine + 3-Oxopropanoate <=> Pyruvate + beta-Alanine (R00907, EC 2.6.1.18). Catalysed by beta-alanine--pyruvate transaminase: KF947_08105.
- 3-Oxopropanoate <=> beta-Alanine. beta-Alanine + 2-Oxoglutarate <=> 3-Oxopropanoate + L-Glutamate (R00908, EC 2.6.1.19, 2.6.1.55). Catalysed by 4-aminobutyrate aminotransferase / (S)-3-amino-2-methylpropionate transaminase / 5-aminovalerate transaminase: gabT; taurine---2-oxoglutarate transaminase: KF947_08375.
- Propanoyl-CoA <=> Propanoyl phosphate. Propanoyl-CoA + Orthophosphate <=> Propanoyl phosphate + CoA (R00921, EC 2.3.1.8). Catalysed by phosphate acetyltransferase: pta.
- Methylmalonate <=> (R)-Methylmalonyl-CoA. Methylmalonate + CoA + ATP <=> (R)-Methylmalonyl-CoA + AMP + Diphosphate (R03383, EC 6.2.1.-). Catalysed by malonyl-CoA/methylmalonyl-CoA synthetase: KF947_07770.
- Propanoyl-CoA <=> 2-Methylacetoacetyl-CoA. Propanoyl-CoA + Acetyl-CoA <=> CoA + 2-Methylacetoacetyl-CoA (R00927, EC 2.3.1.16). Catalysed by acetyl-CoA acyltransferase: fadA.
- Propanoyl-CoA <=> Enzyme N6-(S-propyldihydrolipoyl)lysine. Propanoyl-CoA + Enzyme N6-(dihydrolipoyl)lysine <=> CoA + Enzyme N6-(S-propyldihydrolipoyl)lysine (R10998, EC 2.3.1.168). Catalysed by 2-oxoisovalerate dehydrogenase E2 component (dihydrolipoyl transacylase): KF947_00255.
- 2-Chloro-3-oxoadipate <=> 2,5-Dichloro-4-oxohex-2-enedioate. 2,5-Dichloro-4-oxohex-2-enedioate + 2 NADH + 2 H+ <=> 2-Chloro-3-oxoadipate + Hydrochloric acid + 2 NAD+ (R06848, EC 1.3.1.32). Catalysed by maleylacetate reductase: KF947_00540.
- L-Glutamate <=> L-Glutamine. L-Glutamine + H2O <=> L-Glutamate + Ammonia (R00256, EC 3.5.1.2, 6.3.5.5). Catalysed by glutaminase: KF947_02040; carbamoyl-phosphate synthase large subunit: carB; carbamoyl-phosphate synthase small subunit: carA.
- 2-Oxoglutaramate <=> 2-Oxoglutarate. 2-Oxoglutaramate + H2O <=> 2-Oxoglutarate + Ammonia (R00269, EC 3.5.1.3). Catalysed by omega-amidase: KF947_00380.
- L-Glutamate <=> D-Glutamate (R00260, EC 5.1.1.3). Catalysed by glutamate racemase: KF947_18285.
- 2-Oxoglutarate <=> L-Glutamate. 2 L-Glutamate + NADP+ <=> L-Glutamine + 2-Oxoglutarate + NADPH + H+ (R00114, EC 1.4.1.13). Catalysed by glutamate synthase (NADPH) large chain: gltB; glutamate synthase (NADPH) small chain: KF947_15270.
- L-Glutamate <=> (S)-1-Pyrroline-5-carboxylate. (S)-1-Pyrroline-5-carboxylate + NAD+ + 2 H2O <=> L-Glutamate + NADH + H+ (R00707, EC 1.2.1.88). Catalysed by RHH-type transcriptional regulator, proline utilization regulon repressor / proline dehydrogenase / delta 1-pyrroline-5-carboxylate dehydrogenase: putA.
- 2-Oxoglutarate <=> L-Glutamate. L-Glutamate + NAD+ + H2O <=> 2-Oxoglutarate + Ammonia + NADH + H+ (R00243, EC 1.4.1.2). Catalysed by glutamate dehydrogenase: KF947_18295.
- Glyoxylate <=> Glycolate. Glycolate + NADP+ <=> Glyoxylate + NADPH + H+ (R00465, EC 1.1.1.79). Catalysed by glyoxylate/hydroxypyruvate reductase: KF947_05740.
- (4R)-4-Hydroxy-2-oxoglutarate <=> L-erythro-4-Hydroxyglutamate. L-erythro-4-Hydroxyglutamate + 2-Oxoglutarate <=> (4R)-4-Hydroxy-2-oxoglutarate + L-Glutamate (R05052, EC 2.6.1.1). Catalysed by aspartate aminotransferase: KF947_21680.
- L-erythro-4-Hydroxyglutamate <=> L-1-Pyrroline-3-hydroxy-5-carboxylate. L-1-Pyrroline-3-hydroxy-5-carboxylate + NAD+ + 2 H2O <=> L-erythro-4-Hydroxyglutamate + NADH + H+ (R04444, EC 1.2.1.88). Catalysed by RHH-type transcriptional regulator, proline utilization regulon repressor / proline dehydrogenase / delta 1-pyrroline-5-carboxylate dehydrogenase: putA.
- L-erythro-4-Hydroxyglutamate <=> L-1-Pyrroline-3-hydroxy-5-carboxylate. L-1-Pyrroline-3-hydroxy-5-carboxylate + NADP+ + 2 H2O <=> L-erythro-4-Hydroxyglutamate + NADPH + H+ (R04445, EC 1.2.1.88). Catalysed by RHH-type transcriptional regulator, proline utilization regulon repressor / proline dehydrogenase / delta 1-pyrroline-5-carboxylate dehydrogenase: putA.
- L-erythro-4-Hydroxyglutamate <=> L-4-Hydroxyglutamate semialdehyde. L-erythro-4-Hydroxyglutamate + NADH + H+ <=> L-4-Hydroxyglutamate semialdehyde + NAD+ + H2O (R05051, EC 1.2.1.88). Catalysed by RHH-type transcriptional regulator, proline utilization regulon repressor / proline dehydrogenase / delta 1-pyrroline-5-carboxylate dehydrogenase: putA.
- Glyoxylate <=> Glycolate. Glycolate + Acceptor <=> Glyoxylate + Reduced acceptor (R00476, EC 1.1.99.14). Catalysed by glycolate dehydrogenase FAD-linked subunit: glcD; glycolate dehydrogenase FAD-binding subunit: glcE; glycolate dehydrogenase iron-sulfur subunit: glcF.
- Glycolaldehyde <=> Glycolate. Glycolaldehyde + NAD+ + H2O <=> Glycolate + NADH + H+ (R01333, EC 1.2.1.21). Catalysed by lactaldehyde dehydrogenase / glycolaldehyde dehydrogenase: aldA (KF947_16770).
- Hydroxypyruvate <=> 2-Hydroxy-3-oxopropanoate (R01394, EC 5.3.1.22). Catalysed by hydroxypyruvate isomerase: KF947_06010, KF947_08660.
- Glycine <=> L-Threonine. L-Threonine <=> Glycine + Acetaldehyde (R00751, EC 4.1.2.48). Catalysed by threonine aldolase: KF947_03850, ltaE (KF947_16545).
- Pyruvate <=> (S)-Lactate. (S)-Lactate + 2 Ferricytochrome c <=> Pyruvate + 2 Ferrocytochrome c + 2 H+ (R00196, EC 1.1.2.3). Catalysed by L-lactate dehydrogenase (cytochrome): lldD (KF947_11935), KF947_18915.
- Acetate <=> Acetyl adenylate. ATP + Acetate <=> Diphosphate + Acetyl adenylate (R00316, EC 6.2.1.1). Catalysed by acetyl-CoA synthetase: KF947_02985, acs.
- Acetyl adenylate <=> Acetyl-CoA. Acetyl adenylate + CoA <=> AMP + Acetyl-CoA (R00236, EC 6.2.1.1). Catalysed by acetyl-CoA synthetase: KF947_02985, acs.
